Gut microbiome atlas model msp_0072: Streptomycin biosynthesis
Organism: Roseburia inulinivorans (metagenomic species pangenome msp_0072)
7 reactions.
The model file names no subsystems; reactions are grouped by the subsystem or pathway that their identifiers have in BiGG, VMH, KEGG or MetaCyc, so a group may be only a fragment of its pathway.

1. ATP:D-glucose 6-phosphotransferase (rxn00216), EC 2.7.1.1, 2.7.1.2
   ATP + D-Glucose → ADP + D-glucose-6-phosphate  (cytosol)

2. myo-Inositol:NAD+ 2-oxidoreductase (rxn00879), EC 1.1.1.18
   NADH + H+ + 2-Inosose → NAD + L-Inositol  (cytosol)

3. 1D-myo-Inositol 3-phosphate phosphahydrolase (rxn00883), EC 3.1.3.25
   H2O + Inositol 3-phosphate → Phosphate + H+ + L-Inositol  (cytosol)

4. dTTP:alpha-D-glucose-1-phosphate thymidylyltransferase (rxn01675), EC 2.7.7.24, 2.7.7.33
   Glucose-1-phosphate + TTP ⇌ PPi + dTDPglucose  (cytosol)

5. dTDPglucose 4,6-hydro-lyase (rxn01997), EC 4.2.1.46
   dTDPglucose → H2O + dTDP-4-oxo-6-deoxy-D-glucose  (cytosol)

6. dTDP-4-dehydro-6-deoxy-D-glucose 3,5-epimerase (rxn02000), EC 5.1.3.13
   dTDP-4-oxo-6-deoxy-D-glucose ⇌ dTDP-4-oxo-L-rhamnose  (cytosol)

7. dTDP-6-deoxy-L-mannose:NADP+ 4-oxidoreductase (rxn02003), EC 1.1.1.133
   NADPH + H+ + dTDP-4-oxo-L-rhamnose → NADP + dTDP-rhamnose  (cytosol)